Carbapenem biosynthesis in Toxoplasma gondii ME49
Subsystem of Model Exported from COBRA Toolbox (BioSystemsUM/merlinv4_paper), a genome-scale metabolic model of Toxoplasma gondii ME49. It holds 3 reactions and 3 genes.

reaction | equation | compartment | EC | gene rule | PMID
ATP:L-glutamate 5-phosphotransferase | ATP + L-Glutamate <-> ADP + L-Glutamyl 5-phosphate | unknownCompartment1 | - | TGME49_270550 or TGME49_265010 | -
L-glutamate-5-semialdehyde:NADP+ 5-oxidoreductase (phosphorylating) | NADP+ + Orthophosphate + L-Glutamate 5-semialdehyde <-> NADPH + H+ + L-Glutamyl 5-phosphate | unknownCompartment1 | - | TGME49_270550 or TGME49_265010 | -
L-proline:(acceptor) oxidoreductase | FAD + L-Proline <-> FADH2 + (S)-1-Pyrroline-5-carboxylate | unknownCompartment1 | - | TGME49_202340 | -

Genes: TGME49_270550, TGME49_265010, TGME49_202340